One subsystem of AGORA2 Blautia nov ERR2230116, a genome-scale metabolic model of Blautia nov ERR2230116, version 2.01: 8 reactions and 11 genes.

1. Alanine glyoxylate aminotransferase (irreversible), EC 2.6.1.44
   L-alanine + glyoxylate → Glycine + Pyruvate  (cytosol)
   Genes: unknown gene and ERR2230116.contigs.RAST.CDS.1340

2. Alanine Racemase, EC 5.1.1.1
   L-alanine ⇌ D-alanine  (cytosol)
   Genes: ERR2230116.contigs.RAST.CDS.1822

3. D-alanine--D-alanine ligase (EC 6.3.2.4)
   2 D-alanine + ATP → ADP + D-Alanyl-D-alanine + H+ + phosphate  (cytosol)

4. Argininosuccinate Synthase, EC 6.3.4.5
   L-aspartate + ATP + L-citrulline → AMP + N(omega)-(L-Arginino)succinate + H+ + Diphosphate  (cytosol)
   Genes: ERR2230116.contigs.RAST.CDS.2696

5. Argininosuccinate Lyase, EC 4.3.2.1
   N(omega)-(L-Arginino)succinate ⇌ L-arginine + Fumarate  (cytosol)
   Genes: ERR2230116.contigs.RAST.CDS.2737

6. asparagine synthetase, EC 6.3.1.1
   L-aspartate + ATP + Ammonium → AMP + L-asparagine + H+ + Diphosphate  (cytosol)
   Genes: ERR2230116.contigs.RAST.CDS.1429

7. L-aspartase, EC 4.3.1.1
   L-aspartate → Fumarate + Ammonium  (cytosol)
   Genes: ERR2230116.contigs.RAST.CDS.464

8. Aspartate Transaminase, EC 2.6.1.1
   2-Oxoglutarate + L-aspartate ⇌ L-glutamate + Oxaloacetate  (cytosol)
   Genes: ERR2230116.contigs.RAST.CDS.1959 or ERR2230116.contigs.RAST.CDS.2911 or ERR2230116.contigs.RAST.CDS.2408 or ERR2230116.contigs.RAST.CDS.694 or ERR2230116.contigs.RAST.CDS.2756

Genes: ERR2230116.contigs.RAST.CDS.1340, ERR2230116.contigs.RAST.CDS.1822, ERR2230116.contigs.RAST.CDS.2737, ERR2230116.contigs.RAST.CDS.2696, ERR2230116.contigs.RAST.CDS.1429, ERR2230116.contigs.RAST.CDS.464, ERR2230116.contigs.RAST.CDS.1959, ERR2230116.contigs.RAST.CDS.2911, ERR2230116.contigs.RAST.CDS.2408, ERR2230116.contigs.RAST.CDS.694, ERR2230116.contigs.RAST.CDS.2756

Subsystem: Alanine and aspartate metabolism